1196186.3 (emmamglass/PATHGENN): Glycerolipid metabolism
Organism: Listeria monocytogenes serotype 1/2a str. 08-7669
8 reactions and 18 genes.
The model file names no subsystems; reactions are grouped by the subsystem or pathway that their identifiers have in BiGG, VMH, KEGG or MetaCyc, so a group may be only a fragment of its pathway.
The model names genes by KEGG entries, such as orn:DV701_17895. These are probably homologs, not this organism's own genes.

reaction | equation | compartment | EC | gene rule | PMID
rxn06850_c: Phosphatidylglycerol:Membrane-Derived-Oligosaccharide-D-Glucose Glycerophosphotransferase | Phosphatidylglycerol + Diglucosyl-diacylglycerol <=> Glycerophosphoglycoglycerolipid + 1,2-Diacyl-sn-glycerol | cytosol | 2.7.8.20 | orn:DV701_17895 or lmo:lmo0927 or coh:EAV92_22245 | -
rxn06139_c: ATP:1,2-diacylglycerol 3-phosphotransferase | 1,2-Diacyl-sn-glycerol + ATP <=> ADP + H+ + 1,2-diacyl-sn-glycerol 3-phosphate | cytosol | 2.7.1.107 | lmo:lmo1753 or apr:Apre_0330 or bcy:Bcer98_0300 or bmur:ABE28_001040 | -
rxn06219_c: UDPglucose:1,2-diacylglycerol 3-D-glucosyltransferase | UDP-glucose + 1,2-Diacyl-sn-glycerol <=> Glcbeta1->3acyl2Gro + UDP | cytosol | 2.4.1.157, 2.4.1.336 | gob:Gobs_4704 | -
rxn15536_c: Diacylglycerol Acylhydrolase | H2O + 1,2-Diacyl-sn-glycerol <=> Carboxylic acid + H+ + Glyceride | cytosol | 3.1.1.3, 3.1.1.79 | rhs:A3Q41_00942 | -
rxn15667_c: Monoacylglycerol Acylhydrolase | Glyceride + H2O <=> Carboxylic acid + H+ + Glycerol | cytosol | 3.1.1.23, 3.1.1.79 | nwa:Nwat_1245 or ttz:FHG85_12130 or thb:N186_08475 or rhs:A3Q41_01757 or spik:EXU85_12640 | -
rxn00762_c: Glycerol:Nad+ 2-Oxidoreductase | Glycerol + NAD <=> Glycerone + NADH + H+ | cytosol | 1.1.1.6 | tfr:BR63_18785 or lmo:lmo0344 | -
rxn00615_c: ATP:glycerol 3-phosphotransferase | ATP + Glycerol <=> ADP + H+ + Glycerol-3-phosphate | cytosol | 2.7.1.30 | lmn:LM5578_1116 or lmo:lmo1538 | -
rxn15315_c: Triacylglycerol acylhydrolase | Triglyceride + H2O <=> 1,2-Diacyl-sn-glycerol + Fatty acid + H+ | cytosol | 3.1.1.3 | rhs:A3Q41_00942 | -

Genes: lmo:lmo1753, apr:Apre_0330, bcy:Bcer98_0300, bmur:ABE28_001040, tfr:BR63_18785, lmo:lmo0344, gob:Gobs_4704, lmn:LM5578_1116, lmo:lmo1538, nwa:Nwat_1245, ttz:FHG85_12130, thb:N186_08475, rhs:A3Q41_01757, spik:EXU85_12640, orn:DV701_17895, lmo:lmo0927, coh:EAV92_22245, rhs:A3Q41_00942